Phospholipid Biosynthesis CL(14:0/18:1(9Z)/19:0cycw7/14:0) (SMP0634023)

Organism: Pseudoflavonifractor capillosus ATCC 29799
Category: Metabolite Pathway / Metabolic
Propagated by homology from SMP0001065

Summary:
Phospholipids are membrane components in E. coli. The major phospholipids of E. coli are phosphatidylethanolamine, phosphatidylglycerol, and cardiolipin. All phospholipids contain sn-glycerol-3-phosphate esterified with fatty acids at the sn-1 and sn-2 positions. The reaction starts from a glycerone phosphate (dihydroxyacetone phosphate) produced in glycolysis. The glycerone phosphate is transformed into an sn-glycerol 3-phosphate (glycerol 3 phosphate) by NADPH-driven glycerol-3-phosphate dehydrogenase. sn-Glycerol 3-phosphate is transformed to a 1-acyl-sn-glycerol 3-phosphate (lysophosphatidic acid). This can be achieved by an sn-glycerol-3-phosphate acyltransferase that interacts either with a long-chain acyl-CoA or with an acyl-[acp]. The 1-acyl-sn-glycerol 3-phosphate is transformed into a 1,2-diacyl-sn-glycerol 3-phosphate (phosphatidic acid) through a 1-acylglycerol-3-phosphate O-acyltransferase. This compound is then converted into a CPD-diacylglycerol through a CTP phosphatidate cytididyltransferase. CPD-diacylglycerol can be transformed either into an L-1-phosphatidylserine or an L-1-phosphatidylglycerol-phosphate through a phosphatidylserine synthase or a phosphatidylglycerophosphate synthase, respectively. The L-1-phosphatidylserine transforms into L-1-phosphatidylethanolamine through a phosphatidylserine decarboxylase. On the other hand, L-1-phosphatidylglycerol-phosphate gets transformed into an L-1-phosphatidyl-glycerol through a phosphatidylglycerophosphatase. These 2 products combine to produce a cardiolipin and an ethanolamine. The L-1 phosphatidyl-glycerol can also interact with cardiolipin synthase resulting in a glycerol and a cardiolipin.